One subsystem of filtered-Reactions.tbl (DriesClose/Validation-PaRMMoSaHN), a genome-scale metabolic model of an organism or community that the file does not name: 7 reactions and 4 genes.

reaction | equation | compartment | EC | gene rule | PMID
L-Aspartate:2-oxoglutarate aminotransferase | 2-Oxoglutarate + L-Aspartate <=> L-Glutamate + Oxaloacetate | cytosol | 2.6.1.1 | NOEMGP_12130 or NOEMGP_22015 | -
L-Phenylalanine:2-oxoglutarate aminotransferase | 2-Oxoglutarate + L-Phenylalanine <=> L-Glutamate + Phenylpyruvate | cytosol | 2.6.1.1, 2.6.1.57, 2.6.1.27 | NOEMGP_12130 or NOEMGP_18415 or NOEMGP_22015 | -
L-Tyrosine:2-oxoglutarate aminotransferase | 2-Oxoglutarate + L-Tyrosine <=> L-Glutamate + p-hydroxyphenylpyruvate | cytosol | 2.6.1.1 | NOEMGP_12130 or NOEMGP_18415 or NOEMGP_22015 | -
L-Cysteine:2-oxoglutarate aminotransferase | 2-Oxoglutarate + L-Cysteine <=> L-Glutamate + Mercaptopyruvate | cytosol | 2.6.1.1 | NOEMGP_12130 or NOEMGP_22015 | -
L-Cysteate:2-oxoglutarate aminotransferase | 2-Oxoglutarate + L-Cysteate <=> L-Glutamate + 3-Sulfopyruvate | cytosol | 2.6.1.1 | NOEMGP_12130 or NOEMGP_22015 | -
3-Sulfino-L-alanine:2-oxoglutarate aminotransferase | 2-Oxoglutarate + 3-Sulfinoalanine <=> L-Glutamate + 3-Sulfinopyruvate | cytosol | 2.6.1.1 | NOEMGP_12130 or NOEMGP_22015 | -
L-erythro-4-Hydroxyglutamate:2-oxoglutarate aminotransferase | 2-Oxoglutarate + (2S,4R)-2-amino-4-hydroxypentanedioate <=> L-Glutamate + (2R)-2-hydroxy-4-oxopentanedioate | cytosol | 2.6.1.1 | NOEMGP_10650 or NOEMGP_12130 or NOEMGP_22015 | -

Subsystem: (R)-cysteate degradation